Pyrimidine synthesis in Klebsiella pneumoniae 342
Subsystem of AGORA2 Klebsiella pneumoniae 342, a genome-scale metabolic model of Klebsiella pneumoniae 342, version 2.01. It holds 23 reactions and 24 genes.
Reactions are grouped by the subsystem they have in other AGORA2 strains.

reaction | equation | compartment | EC | gene rule | PMID
CBPS: Carbamoyl-Phosphate Synthase (Glutamine-Hydrolysing) | 2 ATP + L-glutamine + Water + Bicarbonate => 2 ADP + Carbamoyl phosphate + L-glutamate + 2 proton + hydrogenphosphate | cytoplasm | 6.3.5.5 | 507522.6.1930_1.peg or 507522.6.4622_1.peg or 507522.6.4623_4.peg | -
ASPCT: aspartate carbamoyltransferase | L-aspartate + Carbamoyl phosphate => N-Carbamoyl-L-aspartate + proton + hydrogenphosphate | cytoplasm | 2.1.3.2 | 507522.6.4899_5.peg | -
DHORTS: Dihydroorotase | (S)-dihydroorotate + Water <=> N-Carbamoyl-L-aspartate + proton | cytoplasm | 3.5.2.3 | 507522.6.3499_6.peg | -
CTPS2: CTP Synthase (Glutamine) | ATP + L-glutamine + Water + UTP => ADP + CTP + L-glutamate + 2 proton + hydrogenphosphate | cytoplasm | 6.3.4.2 | 507522.6.1191_19.peg or 507522.6.3339_19.peg or 507522.6.3353_19.peg | -
DHORD2: dihydoorotic acid dehydrogenase (quinone8) | (S)-dihydroorotate + Ubiquinone-8 => Orotate + Ubiquinol-8 | cytoplasm | 1.3.5.2 | 507522.6.3606_7.peg | -
OROTPT: Orotidine-5-phosphate pyrophosphate phosphoribosyltransferase | Orotate + 5-Phospho-alpha-D-ribose 1-diphosphate => Orotidine 5-phosphate + Diphosphate | cytoplasm | 2.4.2.10 | 507522.6.336_13.peg | -
OMPDC: Orotidine-5-Phosphate Decarboxylase | proton + Orotidine 5-phosphate => Carbon dioxide + UMP | cytoplasm | 4.1.1.23 | 507522.6.3208_14.peg | -
DHORD5: dihydroorotic acid (menaquinone-8) | (S)-dihydroorotate + Menaquinone 8 => Menaquinol 8 + Orotate | cytoplasm | 1.3.5.2 | 507522.6.3606_7.peg | -
URIK1: Uridine Kinase (ATP:Uridine) | ATP + Uridine => ADP + proton + UMP | cytoplasm | 2.7.1.213, 2.7.1.48 | KPK_RS07940 or WP_002912442.1 or WP_012540711.1 or KPK_RS04665 | -
URIK10: cytidine kinase (dCTP:Cytidine) | Cytidine + dCTP => CMP + dCDP + proton | cytoplasm | 2.7.1.48 | KPK_RS07940 or KPK_RS04665 or WP_012540711.1 | -
URIK11: cytidine kinase (dUTP:Cytidine) | Cytidine + dUTP => CMP + dUDP + proton | cytoplasm | 2.7.1.48 | KPK_RS07940 or WP_012540711.1 or KPK_RS04665 | -
URIK12: cytidine kinase (dATP:Cytidine) | Cytidine + dATP => CMP + dADP + proton | cytoplasm | 2.7.1.48 | KPK_RS07940 or WP_012540711.1 or KPK_RS04665 | -
URIK13: cytidine kinase (dGTP:Cytidine) | Cytidine + dGTP => CMP + dGDP + proton | cytoplasm | 2.7.1.48 | KPK_RS07940 or KPK_RS04665 or WP_012540711.1 | -
URIK14: cytidine kinase (dTTP:Cytidine) | Cytidine + dTTP => CMP + dTDP + proton | cytoplasm | 2.7.1.48 | KPK_RS07940 or KPK_RS04665 or WP_012540711.1 | -
URIK2: uridine kinase (GTP:Uridine) | GTP + Uridine => GDP + proton + UMP | cytoplasm | 2.7.1.48 | KPK_RS07940 or WP_002912442.1 or WP_012540711.1 or KPK_RS04665 | -
URIK3: uridine kinase (ITP:Uridine) | ITP(3-) + Uridine => proton + IDP(3-) + UMP | cytoplasm | 2.7.1.48 | KPK_RS07940 or WP_002912442.1 or KPK_RS04665 or WP_012540711.1 | -
URIK4: uridine kinase (UTP:Uridine) | Uridine + UTP => proton + UDP + UMP | cytoplasm | 2.7.1.48 | KPK_RS07940 or KPK_RS04665 or WP_012540711.1 | -
URIK5: uridine kinase (dCTP:Uridine) | dCTP + Uridine => dCDP + proton + UMP | cytoplasm | 2.7.1.48 | KPK_RS07940 or WP_012540711.1 or KPK_RS04665 | -
URIK6: uridine kinase (dUTP:Uridine) | dUTP + Uridine => dUDP + proton + UMP | cytoplasm | 2.7.1.48 | KPK_RS07940 or WP_012540711.1 or KPK_RS04665 | -
URIK7: uridine kinase (dATP:Uridine) | dATP + Uridine => dADP + proton + UMP | cytoplasm | 2.7.1.48 | KPK_RS07940 or KPK_RS04665 or WP_012540711.1 | -
URIK8: uridine kinase (dGTP:Uridine) | dGTP + Uridine => dGDP + proton + UMP | cytoplasm | 2.7.1.48 | KPK_RS07940 or KPK_RS04665 or WP_012540711.1 | -
URIK9: uridine kinase (dTTP:Uridine) | dTTP + Uridine => dTDP + proton + UMP | cytoplasm | 2.7.1.48 | KPK_RS07940 or WP_012540711.1 or KPK_RS04665 | -
YUMPS: yUMP synthetase | alpha-D-Ribose 5-phosphate + uracil <=> Water + Pseudouridine 5-phosphate | cytoplasm | 4.2.1.70 | (KPK_RS06955 and KPK_RS02680) or (KPK_RS07450 and KPK_RS16445 and KPK_RS05825 and KPK_RS16140 and KPK_RS15105 and (KPK_RS22215 or KPK_RS09765)) | -